Lactobacillus plantarum subsp. plantarum ATCC 14917 = JCM 1149 = CGMCC 1.2437 (Tjmoutinho/Lactobacillus): Reactions with no subsystem (part 1 of 2)
Organism: Lactiplantibacillus plantarum subsp. plantarum ATCC 14917 = JCM 1149 = CGMCC 1.2437
288 reactions and 242 genes.

reaction | equation | compartment | EC | gene rule | PMID
N-Acyl-L-aspartate amidohydrolase | H2O + N-Acyl-L-aspartate <-> L-Aspartate + Carboxylic acid | cytosol | 3.5.1.15 | 525338_._16_._peg_._1998 | -
aminopeptidase | H2O + gly-asp-L <-> Glycine + L-Aspartate | cytosol | 3.4.13.18 | 525338_._16_._peg_._102 or 525338_._16_._peg_._2752 | -
Gly-Phe aminopeptidase | H2O + Gly-Phe <-> Glycine + L-Phenylalanine | cytosol | 3.4.11.2 | 525338_._16_._peg_._102 or 525338_._16_._peg_._2752 | -
aminopeptidase | H2O + L-alanylglycine <-> Glycine + L-Alanine | cytosol | 3.4.13.18 | 525338_._16_._peg_._102 or 525338_._16_._peg_._2752 | -
Gly-Try aminopeptidase | H2O + Gly-Tyr <-> Glycine + L-Tyrosine | cytosol | 3.4.11.2 | 525338_._16_._peg_._102 or 525338_._16_._peg_._2752 | -
aminopeptidase | H2O + Gly-Gln <-> Glycine + L-Glutamine | cytosol | 3.4.13.18 | 525338_._16_._peg_._102 or 525338_._16_._peg_._2752 | -
Gly-Cys aminopeptidase | H2O + Gly-Cys <-> Glycine + L-Cysteine | cytosol | 3.4.11.2 | 525338_._16_._peg_._102 or 525338_._16_._peg_._2752 | -
methionyl aminopeptidase | H2O + gly-glu-L <-> L-Glutamate + Glycine | cytosol | - | 525338_._16_._peg_._102 or 525338_._16_._peg_._2752 | -
10-Formyltetrahydrofolate:L-glutamate ligase (ADP-forming) | ATP + L-Glutamate + 10-Formyltetrahydrofolate -> ADP + Phosphate + H+ + 10-Formyl-THF-L-glutamate | cytosol | 6.3.2.12, 6.3.2.17 | (525338_._16_._peg_._3150 or 525338_._16_._peg_._640) and (525338_._16_._peg_._3150 or 525338_._16_._peg_._640) | -
methionyl aminopeptidase | H2O + ala-L-glu-L <-> L-Glutamate + L-Alanine | cytosol | - | 525338_._16_._peg_._102 or 525338_._16_._peg_._2752 | -
4-Hydroxy-L-glutamate:2-oxoglutarate aminotransferase | 2-Oxoglutarate + 4-Hydroxy-L-glutamate <-> L-Glutamate + 4-Hydroxy-2-oxoglutarate | cytosol | 2.6.1.23 | 525338_._16_._peg_._1265 or 525338_._16_._peg_._2050 or 525338_._16_._peg_._2051 or 525338_._16_._peg_._2242 or 525338_._16_._peg_._490 or 525338_._16_._peg_._492 or 525338_._16_._peg_._930 | -
ATP:L-glutamate 1-phosphotransferase | ATP + L-Glutamate + H+ <-> ADP + L-Glutamyl 1-phosphate | cytosol | 2.7.2.13 | 525338_._16_._peg_._2971 | -
GramPositiveBiomass auto biomass | 41.2914 ATP + 0.00793966 NAD + 0.00793966 NADP + 0.00793966 CoA + 0.00793966 FAD + 0.00793966 Pyridoxal phosphate + 0.00793966 S-Adenosyl-L-methionine + 0.261005 L-Glutamate + 0.00793966 Heme + 0.00793966 Mn2+ + 0.409331 Glycine + 0.00793966 Zn2+ + 0.267561 L-Alanine + 0.0424026 GTP + 0.323695 L-Lysine + 0.148326 L-Aspartate + 0.00793966 GSH + 0.00793966 Sulfate + 0.193398 L-Arginine + 0.0261242 CTP + 0.261005 L-Glutamine + 0.216753 L-Serine + 0.00793966 TPP + 0.00793966 Cu2+ + 0.113498 L-Methionine + 0.0282247 UTP + 0.00793966 Ca2+ + 0.0544956 L-Tryptophan + 0.176189 L-Phenylalanine + 41.257 H+ + 0.11104 L-Tyrosine + 0.056954 L-Cysteine + 0.00793966 Tetrahydrofolate + 0.00793966 Cl- + 0.34746 L-Leucine + 0.014921 dATP + 0.00793966 Putrescine + 0.0819482 L-Histidine + 0.161028 L-Proline + 0.148326 L-Asparagine + 0.00793966 Co2+ + 0.307716 L-Valine + 0.186842 L-Threonine + 0.00793966 Calomide + 0.00793966 10-Formyltetrahydrofolate + 0.00793966 K+ + 0.00793966 Riboflavin + 0.011954 dGTP + 0.00793966 Mg + 0.00793966 Spermidine + 0.270429 L-Isoleucine + 0.00793966 5-Methyltetrahydrofolate + 0.011954 dCTP + 0.014921 TTP + 0.00793966 Siroheme + 0.00180606 Bactoprenyl diphosphate + 0.00793966 Fe2+ + 0.00793966 fe3 + 0.00180606 tcam + 0.00793966 ACP + 0.00793966 2-Demethylmenaquinone 8 + 0.00793966 Menaquinone 8 + 0.00858713 phosphatidylethanolamine dioctadecanoyl + 0.00858713 Phosphatidylglycerol dioctadecanoyl + 0.00793966 Ubiquinone-8 + 0.00180606 Peptidoglycan polymer (n subunits) + 0.00180606 glycerol teichoic acid (n=45), linked, unsubstituted + 0.00180606 glycerol teichoic acid (n=45), linked, D-ala substituted + 0.00180606 glycerol teichoic acid (n=45), linked, glucose substituted + 0.00858713 Diisoheptadecanoylphosphatidylethanolamine + 0.00858713 Dianteisoheptadecanoylphosphatidylethanolamine + 0.00858713 Diisoheptadecanoylphosphatidylglycerol + 0.00858713 Dianteisoheptadecanoylphosphatidylglycerol + 0.00180606 Stearoyllipoteichoic acid (n=24), linked, unsubstituted + 0.00180606 Isoheptadecanoyllipoteichoic acid (n=24), linked, unsubstituted + 0.00180606 Anteisoheptadecanoyllipoteichoic acid (n=24), linked, unsubstituted + 0.00180606 Stearoyllipoteichoic acid (n=24), linked, glucose substituted + 0.00180606 Isoheptadecanoyllipoteichoic acid (n=24), linked, glucose substituted + 0.00180606 Anteisoheptadecanoyllipoteichoic acid (n=24), linked, glucose substituted + 0.00180606 Stearoyllipoteichoic acid (n=24), linked, N-acetyl-D-glucosamine + 0.00180606 Isoheptadecanoyllipoteichoic acid (n=24), linked, N-acetyl-D-glucosamine + 0.00180606 Anteisoheptadecanoyllipoteichoic acid (n=24), linked, N-acetyl-D-glucosamine + 0.00180606 Stearoyllipoteichoic acid (n=24), linked, D-alanine substituted + 0.00180606 Isoheptadecanoyllipoteichoic acid (n=24), linked, D-alanine substituted + 0.00180606 Anteisoheptadecanoyllipoteichoic acid (n=24), linked, D-alanine substituted + 0.00858713 Stearoylcardiolipin (B. subtilis) + 0.00858713 Isoheptadecanoylcardiolipin (B. subtilis) + 0.00858713 Anteisoheptadecanoylcardiolipin (B. subtilis) + Protein biosynthesis + DNA replication + RNA transcription -> 45.354 H2O + 41.257 ADP + 41.2491 Phosphate + 0.184896 PPi + 0.00793966 Dimethylbenzimidazole + 0.00793966 Cobinamide + Biomass + 0.00793966 apo-ACP + 0.00722423 Peptidoglycan polymer (n-1 subunits) | cytosol | - | - | -
Teichoic acid (glucose substituted) export | Prenol-45n teichoic acid-glucose substituted + Peptidoglycan polymer (n-1 subunits) <-> H+ + Undecaprenylphosphate + glycerol teichoic acid (n=45), linked, glucose substituted | cytosol | 3.6.3.40 | 525338_._16_._peg_._19 and 525338_._16_._peg_._20 | -
Teichoic acid (unsubstituted) export | Prenol-45n teichoic acid + Peptidoglycan polymer (n-1 subunits) <-> H+ + Undecaprenylphosphate + glycerol teichoic acid (n=45), linked, unsubstituted | cytosol | 3.6.3.40 | 525338_._16_._peg_._19 and 525338_._16_._peg_._20 | -
Teichoic acid (D-alanine substituted) export | Prenol-45n teichoic acid-alanine substituted + Peptidoglycan polymer (n-1 subunits) <-> H+ + Undecaprenylphosphate + glycerol teichoic acid (n=45), linked, D-ala substituted | cytosol | 3.6.3.40 | 525338_._16_._peg_._19 and 525338_._16_._peg_._20 | -
Peptidoglycan subunit synthesis | Undecaprenyl-diphospho-N-acetylmuramoyl--N-acetylglucosamine-L-ala-D-glu-meso-2-6-diaminopimeloyl-D-ala-D-ala + Peptidoglycan polymer (n-1 subunits) <-> Bactoprenyl diphosphate + Peptidoglycan polymer (n subunits) | cytosol | - | 525338_._16_._peg_._1276 or 525338_._16_._peg_._487 | -
methionyl aminopeptidase | H2O + ala-L-Thr-L <-> L-Alanine + L-Threonine | cytosol | - | 525338_._16_._peg_._102 or 525338_._16_._peg_._2752 | -
aminopeptidase | H2O + Ala-Gln <-> L-Alanine + L-Glutamine | cytosol | 3.4.13.18 | 525338_._16_._peg_._102 or 525338_._16_._peg_._2752 | -
aminopeptidase | H2O + ala-L-asp-L <-> L-Alanine + L-Aspartate | cytosol | 3.4.13.18 | 525338_._16_._peg_._102 or 525338_._16_._peg_._2752 | -
aminopeptidase | H2O + Ala-His <-> L-Alanine + L-Histidine | cytosol | 3.4.13.18 | 525338_._16_._peg_._102 or 525338_._16_._peg_._2752 | -
methionyl aminopeptidase | H2O + H+ + met-L-ala-L <-> L-Alanine + L-Methionine | cytosol | - | 525338_._16_._peg_._102 or 525338_._16_._peg_._2752 | -
aminopeptidase | H2O + Gly-Met <-> Glycine + L-Methionine | cytosol | 3.4.13.18 | 525338_._16_._peg_._102 or 525338_._16_._peg_._2752 | -
Gly-Leu aminopeptidase | H2O + Gly-Leu <-> Glycine + L-Leucine | cytosol | 3.4.11.2 | 525338_._16_._peg_._102 or 525338_._16_._peg_._2752 | -
Glycodeoxycholate amidohydrolase | H2O + Glycodeoxycholate <-> Glycine + Deoxycholate | cytosol | 3.5.1.24 | 525338_._16_._peg_._1491 | -
methionyl aminopeptidase | H2O + gly-asn-L <-> Glycine + L-Asparagine | cytosol | - | 525338_._16_._peg_._102 or 525338_._16_._peg_._2752 | -
Taurodeoxycholate amidohydrolase | H2O + Taurodeoxycholate <-> Taurine + Deoxycholate | cytosol | 3.5.1.24 | 525338_._16_._peg_._1491 | -
L-Histidinol:NAD+ oxidoreductase | H2O + 2 NAD + L-Histidinol <-> 2 NADH + 3 H+ + L-Histidine | cytosol | 1.1.1.23 | 525338_._16_._peg_._1960 | -
thiazole phosphate synthesis | ATP + L-Tyrosine + L-Cysteine + 1-deoxy-D-xylulose5-phosphate -> H2O + CO2 + PPi + AMP + L-Alanine + 2 H+ + 4-Methyl-5--2-phosphoethyl-thiazole + 4-Hydroxy-benzylalcohol | cytosol | - | 525338_._16_._peg_._1167 | -
O-Succinyl-L-homoserine succinate-lyase (adding cysteine) | Succinate + H+ + Cystathionine <-> L-Cysteine + O-Succinyl-L-homoserine | cytosol | 2.5.1.48 | 525338_._16_._peg_._2014 | -
O-Acylcarnitine acylhydrolase | H2O + O-Acylcarnitine <-> Carboxylic acid + H+ + Carnitine | cytosol | 3.1.1.28 | 525338_._16_._peg_._1135 | -
rxn07056 | H2O + Amide <-> NH3 + Carboxylic acid | cytosol | 3.5.1.1, 3.5.1.12, 3.5.1.19 | 525338_._16_._peg_._1734 or 525338_._16_._peg_._1971 or 525338_._16_._peg_._2580 or 525338_._16_._peg_._260 | -
palmitoyl-lipoteichoic acid synthesis (n=24), linked, glucose substituted | 24 UDP-glucose + Palmitoyllipoteichoic acid (n=24), linked, unsubstituted <-> 24 UDP + Palmitoyllipoteichoic acid (n=24), linked, glucose substituted | cytosol | 2.4.1.52 | 525338_._16_._peg_._1757 or 525338_._16_._peg_._565 or 525338_._16_._peg_._566 | -
[Acyl-carrier-protein] acetyltransferase | CoA + Myristoyl-ACP <-> Myristoyl-CoA + ACP | cytosol | - | 525338_._16_._peg_._1203 | -
stearyl-ACP:[acyl-carrier-protein] transferase | CoA + H+ + Octodecanoyl-ACP <-> strcoa + ACP | cytosol | 2.3.1.3 | 525338_._16_._peg_._1203 | -
13-methyl-tetra-decanoyl-ACP:[acyl-carrier-protein] transferase | CoA + 2 H+ + 13-methyl-tetra-decanoyl-ACP <-> fa3coa + ACP | cytosol | 2.3.1.0 | 525338_._16_._peg_._1203 | -
2-methylbutanoyl-CoA:[acyl-carrier-protein] transferase | 2-Methylbutyryl-CoA + ACP <-> CoA + H+ + 2-methylbutyryl-ACP | cytosol | 2.3.1.0 | 525338_._16_._peg_._1203 | -
4-methyl-3-oxo-hexanoyl-ACP:malonyl-[acyl-carrier-protein] C-acyltransferase (decarboxylating) | Malonyl-acyl-carrierprotein- + 2-methylbutyryl-ACP -> CO2 + ACP + 4-methyl-3-oxo-hexanoyl-ACP | cytosol | 2.3.1.0 | (525338_._16_._peg_._1201 or 525338_._16_._peg_._730) and 525338_._16_._peg_._1205 | -
2-methylpropionyl-CoA:[acyl-carrier-protein] transferase | Isobutyryl-CoA + ACP <-> CoA + H+ + isobutyryl-ACP | cytosol | 2.3.1.0 | 525338_._16_._peg_._1203 | -
2-methylpropionyl-ACP:malonyl-[acyl-carrier-protein] C-acyltransferase (decarboxylating) | Malonyl-acyl-carrierprotein- + isobutyryl-ACP -> CO2 + ACP + 4-methyl-3-oxo-pentanoyl-ACP | cytosol | 2.3.1.0 | (525338_._16_._peg_._1201 or 525338_._16_._peg_._730) and 525338_._16_._peg_._1205 | -
14-methyl-hexa-decanoyl-ACP:[acyl-carrier-protein] transferase | CoA + 2 H+ + 14-methyl-hexa-decanoyl-ACP <-> fa12coa + ACP | cytosol | 2.3.1.0 | 525338_._16_._peg_._1203 | -
anteisoheptadecanoyl-1-acylglycerol-3-phosphate O-acyltransferase | fa12coa + 1-anteisoheptadecanoyl-sn-glycerol 3-phosphate -> CoA + H+ + 1,2-dianteisoheptadecanoyl-sn-glycerol 3-phosphate | cytosol | 2.3.1.51 | - | -
anteisoheptadecanoyl-phosphatidate cytidylyltransferase | CTP + 1,2-dianteisoheptadecanoyl-sn-glycerol 3-phosphate <-> PPi + H+ + CDP-1,2-dianteisoheptadecanoylglycerol | cytosol | 2.7.7.41 | 525338_._16_._peg_._1533 | -
anteisoheptadecanoyl-CDPdiacylglycerol:sn-glycerol-3-phosphate 3-phosphatidyltransferase | Glycerol-3-phosphate + CDP-1,2-dianteisoheptadecanoylglycerol <-> CMP + Dianteisoheptadecanoylphosphatidylglycerophosphate | cytosol | 2.7.8.5 | 525338_._16_._peg_._655 | -
anteisoheptadecanoyl-Phosphatidylglycerophosphate phosphohydrolase | H2O + Dianteisoheptadecanoylphosphatidylglycerophosphate -> Phosphate + H+ + Dianteisoheptadecanoylphosphatidylglycerol | cytosol | 3.1.3.27 | - | -
anteisoheptadecanoyl-cardiolipin synthase | 2 Dianteisoheptadecanoylphosphatidylglycerol -> Glycerol + Anteisoheptadecanoylcardiolipin (B. subtilis) | cytosol | - | - | -
Glycerophosphodiester phosphodiesterase (Glycerophosphoglycerol) | H2O + Glycerophosphoglycerol <-> H+ + Glycerol-3-phosphate + Glycerol | cytosol | 3.1.4.46 | 525338_._16_._peg_._1979 or 525338_._16_._peg_._2736 or 525338_._16_._peg_._550 | -
isopentadecanoyl-CDPdiacylglycerol:sn-glycerol-3-phosphate 3-phosphatidyltransferase | Glycerol-3-phosphate + CDP-1,2-diisopentadecanoylglycerol <-> CMP + Diisopentadecanoylphosphatidylglycerophosphate | cytosol | 2.7.8.5 | 525338_._16_._peg_._655 | -
anteisopentadecanoyl-CDPdiacylglycerol:sn-glycerol-3-phosphate 3-phosphatidyltransferase | Glycerol-3-phosphate + CDP-1,2-dianteisopentadecanoylglycerol <-> CMP + Dianteisopentadecanoylphosphatidylglycerophosphate | cytosol | 2.7.8.5 | 525338_._16_._peg_._655 | -
Phosphatidylglycerol synthase (n-C16:0) | Glycerol-3-phosphate + CDP-1,2-dihexadecanoylglycerol <-> CMP + Phosphatidylglycerophosphate dihexadecanoyl | cytosol | 2.7.8.5 | 525338_._16_._peg_._655 | -
Phosphatidylglycerol synthase (n-C18:1) | Glycerol-3-phosphate + CDP-1,2-dioctadec-11-enoylglycerol <-> CMP + Phosphatidylglycerophosphate dioctadec-11-enoyl | cytosol | 2.7.8.5 | 525338_._16_._peg_._655 | -
isohexadecanoyl-CDPdiacylglycerol:sn-glycerol-3-phosphate 3-phosphatidyltransferase | Glycerol-3-phosphate + CDP-1,2-diisohexadecanoylglycerol <-> CMP + Diisohexadecanoylphosphatidylglycerophosphate | cytosol | 2.7.8.5 | 525338_._16_._peg_._655 | -
Phosphatidylglycerol synthase (n-C18:0) | Glycerol-3-phosphate + CDP-1,2-dioctadecanoylglycerol <-> CMP + Phosphatidylglycerophosphate dioctadecanoyl | cytosol | 2.7.8.5 | 525338_._16_._peg_._655 | -
Phosphatidylglycerol synthase (n-C14:1) | Glycerol-3-phosphate + CDP-1,2-ditetradec-7-enoylglycerol <-> CMP + Phosphatidylglycerophosphate ditetradec-7-enoyl | cytosol | 2.7.8.5 | 525338_._16_._peg_._655 | -
Phosphatidylglycerol synthase (n-C14:0) | Glycerol-3-phosphate + CDP-1,2-ditetradecanoylglycerol <-> CMP + Phosphatidylglycerophosphate ditetradecanoyl | cytosol | 2.7.8.5 | 525338_._16_._peg_._655 | -
isoheptadecanoyl-CDPdiacylglycerol:sn-glycerol-3-phosphate 3-phosphatidyltransferase | Glycerol-3-phosphate + CDP-1,2-diisoheptadecanoylglycerol <-> CMP + Diisoheptadecanoylphosphatidylglycerophosphate | cytosol | 2.7.8.5 | 525338_._16_._peg_._655 | -
isoheptadecanoyl-Phosphatidylglycerophosphate phosphohydrolase | H2O + Diisoheptadecanoylphosphatidylglycerophosphate -> Phosphate + H+ + Diisoheptadecanoylphosphatidylglycerol | cytosol | 3.1.3.27 | - | -
isoheptadecanoyl-cardiolipin synthase | 2 Diisoheptadecanoylphosphatidylglycerol -> Glycerol + Isoheptadecanoylcardiolipin (B. subtilis) | cytosol | - | - | -
isotetradecanoyl-CDPdiacylglycerol:sn-glycerol-3-phosphate 3-phosphatidyltransferase | Glycerol-3-phosphate + CDP-1,2-diisotetradecanoylglycerol <-> CMP + Diisotetradecanoylphosphatidylglycerophosphate | cytosol | 2.7.8.5 | 525338_._16_._peg_._655 | -
Phosphatidylglycerol synthase (n-C12:0) | Glycerol-3-phosphate + CDP-1,2-didodecanoylglycerol <-> CMP + Phosphatidylglycerophosphate didodecanoyl | cytosol | 2.7.8.5 | 525338_._16_._peg_._655 | -
Phosphatidylglycerol synthase (n-C16:1) | Glycerol-3-phosphate + CDP-1,2-dihexadec-9-enoylglycerol <-> CMP + Phosphatidylglycerophosphate dihexadec-9-enoyl | cytosol | 2.7.8.5 | 525338_._16_._peg_._655 | -
isoheptadecanoyl-glycerol-3-phosphate O-acyltransferase | Glycerol-3-phosphate + fa11coa -> CoA + 1-isoheptadecanoyl-sn-glycerol 3-phosphate | cytosol | 2.3.1.15 | - | -
isoheptadecanoyl-1-acylglycerol-3-phosphate O-acyltransferase | fa11coa + 1-isoheptadecanoyl-sn-glycerol 3-phosphate -> CoA + H+ + 1,2-diisoheptadecanoyl-sn-glycerol 3-phosphate | cytosol | 2.3.1.51 | - | -
isoheptadecanoyl-phosphatidate cytidylyltransferase | CTP + 1,2-diisoheptadecanoyl-sn-glycerol 3-phosphate <-> PPi + H+ + CDP-1,2-diisoheptadecanoylglycerol | cytosol | 2.7.7.41 | 525338_._16_._peg_._1533 | -
isoheptadecanoyl-CDPdiacylglycerol-serine O-phosphatidyltransferase | L-Serine + CDP-1,2-diisoheptadecanoylglycerol -> CMP + 2 H+ + Diisoheptadecanoylphosphatidylserine | cytosol | 2.7.8.8 | - | -
isoheptadecanoyl-phosphatidylserine decarboxylase | 2 H+ + Diisoheptadecanoylphosphatidylserine -> CO2 + Diisoheptadecanoylphosphatidylethanolamine | cytosol | 4.1.1.65 | - | -
isoheptadecanoyl-phosphatidic acid phosphatase | H2O + 1,2-diisoheptadecanoyl-sn-glycerol 3-phosphate -> Phosphate + H+ + 1,2-Diisoheptadecanoyl-sn-glycerol | cytosol | 3.1.3.4 | - | -
isoheptadecanoyl-UDP-glucosyltransferase (monoglucosyl) | UDP-glucose + 1,2-Diisoheptadecanoyl-sn-glycerol -> UDP + Monoglucosyl-1,2 diisoheptadecanoylglycerol | cytosol | - | - | -
isoheptadecanoyl-UDP-glucosyltransferase (diglucosyl) | UDP-glucose + Monoglucosyl-1,2 diisoheptadecanoylglycerol -> UDP + Diglucosyl-1,2 diisoheptadecanoylglycerol | cytosol | - | - | -
isoheptadecanoyl-lipoteichoic acid synthesis (n=24), linked, unsubstituted | 24 CDPglycerol + Diglucosyl-1,2 diisoheptadecanoylglycerol -> 24 CMP + 24 H+ + Isoheptadecanoyllipoteichoic acid (n=24), linked, unsubstituted | cytosol | 2.7.8.12 | - | -
isoheptadecanoyl-lipoteichoic acid synthesis (n=24), linked, glucose substituted | 24 UDP-glucose + Isoheptadecanoyllipoteichoic acid (n=24), linked, unsubstituted <-> 24 UDP + Isoheptadecanoyllipoteichoic acid (n=24), linked, glucose substituted | cytosol | 2.4.1.52 | 525338_._16_._peg_._1757 or 525338_._16_._peg_._565 or 525338_._16_._peg_._566 | -
isoheptadecanoyl-lipoteichoic acid synthesis (n=24), unlinked, D-alanine substituted | 24 ATP + 24 D-Alanine + Isoheptadecanoyllipoteichoic acid (n=24), linked, unsubstituted -> 24 PPi + 24 AMP + 48 H+ + Isoheptadecanoyllipoteichoic acid (n=24), linked, D-alanine substituted | cytosol | - | 525338_._16_._peg_._1503 | -
isoheptadecanoyl-lipoteichoic acid synthesis (n=24), linked, N-acetylglucosamine substituted | 24 UDP-N-acetylglucosamine + Isoheptadecanoyllipoteichoic acid (n=24), linked, unsubstituted -> 24 UDP + Isoheptadecanoyllipoteichoic acid (n=24), linked, N-acetyl-D-glucosamine | cytosol | 2.7.8.- | - | -
Lysophospholipase L2 (2-acylglycerophosphotidate, n-C18:0) | 2 H+ + Glycerol-3-phosphate + ocdca -> H2O + 2-octadecanoyl-sn-glycerol 3-phosphate | cytosol | 3.1.1.5 | - | -
Phospholipase A1 (phosphatidate, n-C18:0) (periplasm) | H+ + ocdca + 2-octadecanoyl-sn-glycerol 3-phosphate -> H2O + 1,2-dioctadecanoyl-sn-glycerol 3-phosphate | cytosol | 3.1.1.32 | - | -
CDP-diacylglycerol synthetase (n-C18:0) | CTP + 1,2-dioctadecanoyl-sn-glycerol 3-phosphate <-> PPi + H+ + CDP-1,2-dioctadecanoylglycerol | cytosol | 2.7.7.41 | 525338_._16_._peg_._1533 | -
diacylglycerol kinase (n-C18:0) | ADP + 1,2-dioctadecanoyl-sn-glycerol 3-phosphate -> ATP + 1,2-Diacyl-sn-glycerol dioctadecanoyl | cytosol | 2.7.1.107 | - | -
stearoyl-UDP-glucosyltransferase (monoglucosyl) | UDP-glucose + 1,2-Diacyl-sn-glycerol dioctadecanoyl -> UDP + Monoglucosyl-1,2 distearoylglycerol | cytosol | - | - | -
stearoyl-UDP-glucosyltransferase (diglucosyl) | UDP-glucose + Monoglucosyl-1,2 distearoylglycerol -> UDP + Diglucosyl-1,2 distearoylglycerol | cytosol | - | - | -
stearoyl-lipoteichoic acid synthesis (n=24), linked, unsubstituted | 24 CDPglycerol + Diglucosyl-1,2 distearoylglycerol -> 24 CMP + 24 H+ + Stearoyllipoteichoic acid (n=24), linked, unsubstituted | cytosol | 2.7.8.12 | - | -
stearoyl-lipoteichoic acid synthesis (n=24), linked, glucose substituted | 24 UDP-glucose + Stearoyllipoteichoic acid (n=24), linked, unsubstituted <-> 24 UDP + Stearoyllipoteichoic acid (n=24), linked, glucose substituted | cytosol | 2.4.1.52 | 525338_._16_._peg_._1757 or 525338_._16_._peg_._565 or 525338_._16_._peg_._566 | -
stearoyl-lipoteichoic acid synthesis (n=24), unlinked, D-alanine substituted | 24 ATP + 24 D-Alanine + Stearoyllipoteichoic acid (n=24), linked, unsubstituted -> 24 PPi + 24 AMP + 48 H+ + Stearoyllipoteichoic acid (n=24), linked, D-alanine substituted | cytosol | - | 525338_._16_._peg_._1503 | -
stearoyl-lipoteichoic acid synthesis (n=24), linked, N-acetylglucosamine substituted | 24 UDP-N-acetylglucosamine + Stearoyllipoteichoic acid (n=24), linked, unsubstituted -> 24 UDP + Stearoyllipoteichoic acid (n=24), linked, N-acetyl-D-glucosamine | cytosol | 2.7.8.- | - | -
anteisoheptadecanoyl-glycerol-3-phosphate O-acyltransferase | Glycerol-3-phosphate + fa12coa -> CoA + 1-anteisoheptadecanoyl-sn-glycerol 3-phosphate | cytosol | 2.3.1.15 | - | -
anteisoheptadecanoyl-CDPdiacylglycerol-serine O-phosphatidyltransferase | L-Serine + CDP-1,2-dianteisoheptadecanoylglycerol -> CMP + 2 H+ + Dianteisoheptadecanoylphosphatidylserine | cytosol | 2.7.8.8 | - | -
anteisoheptadecanoyl-phosphatidylserine decarboxylase | 2 H+ + Dianteisoheptadecanoylphosphatidylserine -> CO2 + Dianteisoheptadecanoylphosphatidylethanolamine | cytosol | 4.1.1.65 | - | -
anteisoheptadecanoyl-phosphatidic acid phosphatase | H2O + 1,2-dianteisoheptadecanoyl-sn-glycerol 3-phosphate -> Phosphate + H+ + 1,2-Dianteisoheptadecanoyl-sn-glycerol | cytosol | 3.1.3.4 | - | -
anteisoheptadecanoyl-UDP-glucosyltransferase (monoglucosyl) | UDP-glucose + 1,2-Dianteisoheptadecanoyl-sn-glycerol -> UDP + Monoglucosyl-1,2 dianteisoheptadecanoylglycerol | cytosol | - | - | -
anteisoheptadecanoyl-UDP-glucosyltransferase (diglucosyl) | UDP-glucose + Monoglucosyl-1,2 dianteisoheptadecanoylglycerol -> UDP + Diglucosyl-1,2 dianteisoheptadecanoylglycerol | cytosol | - | - | -
anteisoheptadecanoyl-lipoteichoic acid synthesis (n=24), linked, unsubstituted | 24 CDPglycerol + Diglucosyl-1,2 dianteisoheptadecanoylglycerol -> 24 CMP + 24 H+ + Anteisoheptadecanoyllipoteichoic acid (n=24), linked, unsubstituted | cytosol | 2.7.8.12 | - | -
anteisoheptadecanoyl-lipoteichoic acid synthesis (n=24), linked, glucose substituted | 24 UDP-glucose + Anteisoheptadecanoyllipoteichoic acid (n=24), linked, unsubstituted <-> 24 UDP + Anteisoheptadecanoyllipoteichoic acid (n=24), linked, glucose substituted | cytosol | 2.4.1.52 | 525338_._16_._peg_._1757 or 525338_._16_._peg_._565 or 525338_._16_._peg_._566 | -
anteisoheptadecanoyl-lipoteichoic acid synthesis (n=24), unlinked, D-alanine substituted | 24 ATP + 24 D-Alanine + Anteisoheptadecanoyllipoteichoic acid (n=24), linked, unsubstituted -> 24 PPi + 24 AMP + 48 H+ + Anteisoheptadecanoyllipoteichoic acid (n=24), linked, D-alanine substituted | cytosol | - | 525338_._16_._peg_._1503 | -
anteisoheptadecanoyl-lipoteichoic acid synthesis (n=24), linked, N-acetylglucosamine substituted | 24 UDP-N-acetylglucosamine + Anteisoheptadecanoyllipoteichoic acid (n=24), linked, unsubstituted -> 24 UDP + Anteisoheptadecanoyllipoteichoic acid (n=24), linked, N-acetyl-D-glucosamine | cytosol | 2.7.8.- | - | -
12-methyl-tetra-decanoyl-ACP:[acyl-carrier-protein] transferase | CoA + 2 H+ + 12-methyl-tetra-decanoyl-ACP <-> fa4coa + ACP | cytosol | 2.3.1.0 | 525338_._16_._peg_._1203 | -
12-methyl-tridecanoyl-ACP:[acyl-carrier-protein] transferase | CoA + 2 H+ + 12-methyl-tridecanoyl-ACP <-> fa1coa + ACP | cytosol | 2.3.1.0 | 525338_._16_._peg_._1203 | -
15-methyl-hexa-decanoyl-ACP:[acyl-carrier-protein] transferase | CoA + 2 H+ + 15-methyl-hexa-decanoyl-ACP <-> fa11coa + ACP | cytosol | 2.3.1.0 | 525338_._16_._peg_._1203 | -
14-methyl-pentadecanoyl-ACP:[acyl-carrier-protein] transferase | CoA + 2 H+ + 14-methyl-pentadecanoyl-ACP <-> fa6coa + ACP | cytosol | 2.3.1.0 | 525338_._16_._peg_._1203 | -
3-methylbutanoyl-CoA:[acyl-carrier-protein] transferase | Isovaleryl-CoA + ACP <-> CoA + H+ + isovaleryl-ACP | cytosol | 2.3.1.0 | 525338_._16_._peg_._1203 | -
3-methylbutanoyl-ACP:malonyl-[acyl-carrier-protein] C-acyltransferase (decarboxylating) | Malonyl-acyl-carrierprotein- + isovaleryl-ACP -> CO2 + ACP + 5-methyl-3-oxo-hexanoyl-ACP | cytosol | 2.3.1.0 | (525338_._16_._peg_._1201 or 525338_._16_._peg_._730) and 525338_._16_._peg_._1205 | -
5-methyl-3-oxo-hexanoyl-ACP:NADP+ oxidoreductase | NADPH + H+ + 5-methyl-3-oxo-hexanoyl-ACP -> NADP + 5-methyl-3-hydroxy-hexanoyl-ACP | cytosol | 1.1.1.0 | - | -
5-methyl-3-hydroxy-hexanoyl-ACP hydro-lyase | 5-methyl-3-hydroxy-hexanoyl-ACP -> H2O + 5-methyl-trans-hex-2-enoyl-ACP | cytosol | 4.2.1.0 | - | -
5-methyl-trans-hex-2-enoyl-ACP:NAD+ oxidoreductase (A-specific) | NADH + H+ + 5-methyl-trans-hex-2-enoyl-ACP -> NAD + 5-methyl-hexanoyl-ACP | cytosol | 1.3.1.0 | 525338_._16_._peg_._1211 | -
5-methyl-hexanoyl-ACP:malonyl-[acyl-carrier-protein] C-acyltransferase (decarboxylating) | Malonyl-acyl-carrierprotein- + 5-methyl-hexanoyl-ACP -> CO2 + ACP + 7-methyl-3-oxo-octanoyl-ACP | cytosol | 2.3.1.0 | (525338_._16_._peg_._1201 or 525338_._16_._peg_._730) and 525338_._16_._peg_._1205 | -
7-methyl-3-oxo-octanoyl-ACP:NADP+ oxidoreductase | NADPH + H+ + 7-methyl-3-oxo-octanoyl-ACP -> NADP + 7-methyl-3-hydroxy-octanoyl-ACP | cytosol | 1.1.1.0 | - | -
7-methyl-3-hydroxy-octanoyl-ACP hydro-lyase | 7-methyl-3-hydroxy-octanoyl-ACP -> H2O + 7-methyl-trans-oct-2-enoyl-ACP | cytosol | 4.2.1.0 | - | -
7-methyl-trans-oct-2-enoyl-ACP:NAD+ oxidoreductase (A-specific) | NADH + H+ + 7-methyl-trans-oct-2-enoyl-ACP -> NAD + 7-methyl-octanoyl-ACP | cytosol | 1.3.1.0 | 525338_._16_._peg_._1211 | -
7-methyl-octanoyl-ACP:malonyl-[acyl-carrier-protein] C-acyltransferase (decarboxylating) | Malonyl-acyl-carrierprotein- + 7-methyl-octanoyl-ACP -> CO2 + ACP + 9-methyl-3-oxo-decanoyl-ACP | cytosol | 2.3.1.0 | (525338_._16_._peg_._1201 or 525338_._16_._peg_._730) and 525338_._16_._peg_._1205 | -
9-methyl-3-oxo-decanoyl-ACP:NADP+ oxidoreductase | NADPH + H+ + 9-methyl-3-oxo-decanoyl-ACP -> NADP + 9-methyl-3-hydroxy-decanoyl-ACP | cytosol | 1.1.1.0 | - | -
9-methyl-3-hydroxy-decanoyl-ACP hydro-lyase | 9-methyl-3-hydroxy-decanoyl-ACP -> H2O + 9-methyl-trans-dec-2-enoyl-ACP | cytosol | 4.2.1.0 | - | -
9-methyl-trans-dec-2-enoyl-ACP:NAD+ oxidoreductase (A-specific) | NADH + H+ + 9-methyl-trans-dec-2-enoyl-ACP -> NAD + 9-methyl-decanoyl-ACP | cytosol | 1.3.1.0 | 525338_._16_._peg_._1211 | -
9-methyl-decanoyl-ACP:malonyl-[acyl-carrier-protein] C-acyltransferase (decarboxylating) | Malonyl-acyl-carrierprotein- + 9-methyl-decanoyl-ACP -> CO2 + ACP + 11-methyl-3-oxo-dodecanoyl-ACP | cytosol | 2.3.1.0 | (525338_._16_._peg_._1201 or 525338_._16_._peg_._730) and 525338_._16_._peg_._1205 | -
11-methyl-3-oxo-dodecanoyl-ACP:NADP+ oxidoreductase | NADPH + H+ + 11-methyl-3-oxo-dodecanoyl-ACP -> NADP + 11-methyl-3-hydroxy-dodecanoyl-ACP | cytosol | 1.1.1.0 | - | -
11-methyl-3-hydroxy-dodecanoyl-ACP hydro-lyase | 11-methyl-3-hydroxy-dodecanoyl-ACP -> H2O + 11-methyl-trans-dodec-2-enoyl-ACP | cytosol | 4.2.1.0 | - | -
11-methyl-trans-dodec-2-enoyl-ACP:NAD+ oxidoreductase (A-specific) | NADH + H+ + 11-methyl-trans-dodec-2-enoyl-ACP -> NAD + 11-methyl-dodecanoyl-ACP | cytosol | 1.3.1.0 | 525338_._16_._peg_._1211 | -
11-methyl-dodecanoyl-ACP:malonyl-[acyl-carrier-protein] C-acyltransferase (decarboxylating) | Malonyl-acyl-carrierprotein- + 11-methyl-dodecanoyl-ACP -> CO2 + ACP + 13-methyl-3-oxo-tetra-decanoyl-ACP | cytosol | 2.3.1.0 | (525338_._16_._peg_._1201 or 525338_._16_._peg_._730) and 525338_._16_._peg_._1205 | -
13-methyl-3-oxo-tetra-decanoyl-ACP:NADP+ oxidoreductase | NADPH + H+ + 13-methyl-3-oxo-tetra-decanoyl-ACP -> NADP + 13-methyl-3-hydroxy-tetra-decanoyl-ACP | cytosol | 1.1.1.0 | - | -
13-methyl-3-hydroxy-tetra-decanoyl-ACP hydro-lyase | 13-methyl-3-hydroxy-tetra-decanoyl-ACP -> H2O + 13-methyl-trans-tetra-dec-2-enoyl-ACP | cytosol | 4.2.1.0 | - | -
13-methyl-trans-tetra-dec-2-enoyl-ACP:NAD+ oxidoreductase (A-specific) | NADH + H+ + 13-methyl-trans-tetra-dec-2-enoyl-ACP -> NAD + 13-methyl-tetra-decanoyl-ACP | cytosol | 1.3.1.0 | 525338_._16_._peg_._1211 | -
13-methyl-tetra-decanoyl-ACP:malonyl-[acyl-carrier-protein] C-acyltransferase (decarboxylating) | Malonyl-acyl-carrierprotein- + 13-methyl-tetra-decanoyl-ACP -> CO2 + ACP + 15-methyl-3-oxo-hexa-decanoyl-ACP | cytosol | 2.3.1.0 | (525338_._16_._peg_._1201 or 525338_._16_._peg_._730) and 525338_._16_._peg_._1205 | -
15-methyl-3-oxo-hexa-decanoyl-ACP:NADP+ oxidoreductase | NADPH + H+ + 15-methyl-3-oxo-hexa-decanoyl-ACP -> NADP + 15-methyl-3-hydroxy-hexa-decanoyl-ACP | cytosol | 1.1.1.0 | - | -
15-methyl-3-hydroxy-hexa-decanoyl-ACP hydro-lyase | 15-methyl-3-hydroxy-hexa-decanoyl-ACP -> H2O + 15-methyl-trans-hexa-dec-2-enoyl-ACP | cytosol | 4.2.1.0 | - | -
15-methyl-trans-hexa-dec-2-enoyl-ACP:NAD+ oxidoreductase (A-specific) | NADH + H+ + 15-methyl-trans-hexa-dec-2-enoyl-ACP -> NAD + 15-methyl-hexa-decanoyl-ACP | cytosol | 1.3.1.0 | 525338_._16_._peg_._1211 | -
4-methyl-3-oxo-hexanoyl-ACP:NADP+ oxidoreductase | NADPH + H+ + 4-methyl-3-oxo-hexanoyl-ACP -> NADP + 4-methyl-3-hydroxy-hexanoyl-ACP | cytosol | 1.1.1.0 | - | -
4-methyl-3-hydroxy-hexanoyl-ACP hydro-lyase | 4-methyl-3-hydroxy-hexanoyl-ACP -> H2O + 4-methyl-trans-hex-2-enoyl-ACP | cytosol | 4.2.1.0 | - | -
4-methyl-trans-hex-2-enoyl-ACP:NAD+ oxidoreductase (A-specific) | NADH + H+ + 4-methyl-trans-hex-2-enoyl-ACP -> NAD + 4-methyl-hexanoyl-ACP | cytosol | 1.3.1.0 | 525338_._16_._peg_._1211 | -
4-methyl-hexanoyl-ACP:malonyl-[acyl-carrier-protein] C-acyltransferase (decarboxylating) | Malonyl-acyl-carrierprotein- + 4-methyl-hexanoyl-ACP -> CO2 + ACP + 6-methyl-3-oxo-octanoyl-ACP | cytosol | 2.3.1.0 | (525338_._16_._peg_._1201 or 525338_._16_._peg_._730) and 525338_._16_._peg_._1205 | -
6-methyl-3-oxo-octanoyl-ACP:NADP+ oxidoreductase | NADPH + H+ + 6-methyl-3-oxo-octanoyl-ACP -> NADP + 6-methyl-3-hydroxy-octanoyl-ACP | cytosol | 1.1.1.0 | - | -
6-methyl-3-hydroxy-octanoyl-ACP hydro-lyase | 6-methyl-3-hydroxy-octanoyl-ACP -> H2O + 6-methyl-trans-oct-2-enoyl-ACP | cytosol | 4.2.1.0 | - | -
6-methyl-trans-oct-2-enoyl-ACP:NAD+ oxidoreductase (A-specific) | NADH + H+ + 6-methyl-trans-oct-2-enoyl-ACP -> NAD + 6-methyl-octanoyl-ACP | cytosol | 1.3.1.0 | 525338_._16_._peg_._1211 | -
6-methyl-octanoyl-ACP:malonyl-[acyl-carrier-protein] C-acyltransferase (decarboxylating) | Malonyl-acyl-carrierprotein- + 6-methyl-octanoyl-ACP -> CO2 + ACP + 8-methyl-3-oxo-decanoyl-ACP | cytosol | 2.3.1.0 | (525338_._16_._peg_._1201 or 525338_._16_._peg_._730) and 525338_._16_._peg_._1205 | -
8-methyl-3-oxo-decanoyl-ACP:NADP+ oxidoreductase | NADPH + H+ + 8-methyl-3-oxo-decanoyl-ACP -> NADP + 8-methyl-3-hydroxy-decanoyl-ACP | cytosol | 1.1.1.0 | - | -
8-methyl-3-hydroxy-decanoyl-ACP hydro-lyase | 8-methyl-3-hydroxy-decanoyl-ACP -> H2O + 8-methyl-trans-dec-2-enoyl-ACP | cytosol | 4.2.1.0 | - | -
8-methyl-trans-dec-2-enoyl-ACP:NAD+ oxidoreductase (A-specific) | NADH + H+ + 8-methyl-trans-dec-2-enoyl-ACP -> NAD + 8-methyl-decanoyl-ACP | cytosol | 1.3.1.0 | 525338_._16_._peg_._1211 | -
8-methyl-decanoyl-ACP:malonyl-[acyl-carrier-protein] C-acyltransferase (decarboxylating) | Malonyl-acyl-carrierprotein- + 8-methyl-decanoyl-ACP -> CO2 + ACP + 10-methyl-3-oxo-dodecanoyl-ACP | cytosol | 2.3.1.0 | (525338_._16_._peg_._1201 or 525338_._16_._peg_._730) and 525338_._16_._peg_._1205 | -
10-methyl-3-oxo-dodecanoyl-ACP:NADP+ oxidoreductase | NADPH + H+ + 10-methyl-3-oxo-dodecanoyl-ACP -> NADP + 10-methyl-3-hydroxy-dodecanoyl-ACP | cytosol | 1.1.1.0 | - | -
10-methyl-3-hydroxy-dodecanoyl-ACP hydro-lyase | 10-methyl-3-hydroxy-dodecanoyl-ACP -> H2O + 10-methyl-trans-dodec-2-enoyl-ACP | cytosol | 4.2.1.0 | - | -
10-methyl-trans-dodec-2-enoyl-ACP:NAD+ oxidoreductase (A-specific) | NADH + H+ + 10-methyl-trans-dodec-2-enoyl-ACP -> NAD + 10-methyl-dodecanoyl-ACP | cytosol | 1.3.1.0 | 525338_._16_._peg_._1211 | -
10-methyl-dodecanoyl-ACP:malonyl-[acyl-carrier-protein] C-acyltransferase (decarboxylating) | Malonyl-acyl-carrierprotein- + 10-methyl-dodecanoyl-ACP -> CO2 + ACP + 12-methyl-3-oxo-tetra-decanoyl-ACP | cytosol | 2.3.1.0 | (525338_._16_._peg_._1201 or 525338_._16_._peg_._730) and 525338_._16_._peg_._1205 | -
12-methyl-3-oxo-tetra-decanoyl-ACP:NADP+ oxidoreductase | NADPH + H+ + 12-methyl-3-oxo-tetra-decanoyl-ACP -> NADP + 12-methyl-3-hydroxy-tetra-decanoyl-ACP | cytosol | 1.1.1.0 | - | -
12-methyl-3-hydroxy-tetra-decanoyl-ACP hydro-lyase | 12-methyl-3-hydroxy-tetra-decanoyl-ACP -> H2O + 12-methyl-trans-tetra-dec-2-enoyl-ACP | cytosol | 4.2.1.0 | - | -